Pathway: Glycine, serine and threonine metabolism - Alteromonas australica DE170
KEGG pathway aaus00260
Organism: Alteromonas australica DE170 (Prokaryotes > Bacteria > other Gammaproteobacteria > Alteromonas)
The steps and any description are KEGG's general ones. This genome's genes are matched to them by orthology.
Class: Metabolism > Amino acid metabolism

Serine is derived from 3-phospho-D-glycerate, an intermediate of glycolysis, and glycine is derived from serine. Threonine is an essential amino acid, which animals cannot synthesize. In bacteria and plants, threonine is derived from aspartate.

Threonine biosynthesis, aspartate => homoserine => threonine (module M00018, complete in this genome)
Step 1: L-Aspartate => 4-Phospho-L-aspartate. ATP + L-Aspartate <=> ADP + 4-Phospho-L-aspartate (R00480, EC 2.7.2.4). Catalysed by aspartate kinase: EP12_03725; bifunctional aspartokinase / homoserine dehydrogenase 1: thrA (EP12_15325).
Step 2: 4-Phospho-L-aspartate => L-Aspartate 4-semialdehyde. L-Aspartate 4-semialdehyde + Orthophosphate + NADP+ <=> 4-Phospho-L-aspartate + NADPH + H+ (R02291, EC 1.2.1.11). Catalysed by aspartate-semialdehyde dehydrogenase: EP12_06980.
Step 3: L-Aspartate 4-semialdehyde <=> L-Homoserine. L-Homoserine + NAD+ <=> L-Aspartate 4-semialdehyde + NADH + H+ (R01773, EC 1.1.1.3). Catalysed by bifunctional aspartokinase / homoserine dehydrogenase 1: thrA. Alternatively: L-Homoserine + NADP+ <=> L-Aspartate 4-semialdehyde + NADPH + H+ (R01775, EC 1.1.1.3). Catalysed by bifunctional aspartokinase / homoserine dehydrogenase 1: thrA.
Step 4: L-Homoserine => O-Phospho-L-homoserine. ATP + L-Homoserine <=> ADP + O-Phospho-L-homoserine (R01771, EC 2.7.1.39). Catalysed by homoserine kinase: EP12_15320.
Step 5: O-Phospho-L-homoserine => L-Threonine. O-Phospho-L-homoserine + H2O <=> L-Threonine + Orthophosphate (R01466, EC 4.2.3.1). Catalysed by threonine synthase: EP12_15315.

Serine biosynthesis, glycerate-3P => serine (module M00020, complete in this genome)
Step 1: 3-Phospho-D-glycerate <=> 3-Phosphonooxypyruvate. 3-Phospho-D-glycerate + NAD+ <=> 3-Phosphonooxypyruvate + NADH + H+ (R01513, EC 1.1.1.95). Catalysed by D-3-phosphoglycerate dehydrogenase / 2-oxoglutarate reductase: EP12_14820.
Step 2: 3-Phosphonooxypyruvate <=> O-Phospho-L-serine. O-Phospho-L-serine + 2-Oxoglutarate <=> 3-Phosphonooxypyruvate + L-Glutamate (R04173, EC 2.6.1.52). Catalysed by phosphoserine aminotransferase: EP12_11180.
Step 3: O-Phospho-L-serine => L-Serine. O-Phospho-L-serine + H2O <=> L-Serine + Orthophosphate (R00582, EC 3.1.3.3). Catalysed by phosphoserine phosphatase: EP12_13225.

Glycine cleavage system (module M00621, complete in this genome)
Step 1: Glycine + Lipoylprotein <=> [Protein]-S8-aminomethyldihydrolipoyllysine + CO2 (R03425, EC 1.4.4.2). Catalysed by glycine cleavage system P protein (glycine dehydrogenase): EP12_14750.
Step 2: [Protein]-S8-aminomethyldihydrolipoyllysine + Tetrahydrofolate <=> Dihydrolipoylprotein + 5,10-Methylenetetrahydrofolate + Ammonia (R04125, EC 2.1.2.10). Catalysed by glycine cleavage system T protein (aminomethyltransferase): gcvT (EP12_14760).
Step 3: Dihydrolipoylprotein => Lipoylprotein. Dihydrolipoylprotein + NAD+ <=> Lipoylprotein + NADH + H+ (R03815, EC 1.8.1.4). Catalysed by dihydrolipoyl dehydrogenase: EP12_14860.
Step 4: From the substrate of step 2: Glycine + Tetrahydrofolate => Ammonia + 5,10-Methylenetetrahydrofolate. Glycine + Tetrahydrofolate + NAD+ <=> 5,10-Methylenetetrahydrofolate + Ammonia + CO2 + NADH + H+ (R01221, EC 1.4.1.27). Catalysed by glycine cleavage system P protein (glycine dehydrogenase): EP12_14750; dihydrolipoyl dehydrogenase: EP12_14860; glycine cleavage system T protein (aminomethyltransferase): gcvT; glycine cleavage system H protein: EP12_14755.

Further reactions
* Glycine <=> L-Serine. 5,10-Methylenetetrahydrofolate + Glycine + H2O <=> Tetrahydrofolate + L-Serine (R00945, EC 2.1.2.1). Catalysed by glycine hydroxymethyltransferase: glyA (EP12_13195).
* L-Serine => Pyruvate. L-Serine <=> Pyruvate + Ammonia (R00220, EC 4.3.1.17, 4.3.1.19). Catalysed by L-serine dehydratase: EP12_10145; threonine dehydratase: EP12_19665.
* Glycine => Glyoxylate. Glycine + H2O + Oxygen <=> Glyoxylate + Ammonia + Hydrogen peroxide (R00366, EC 1.4.3.3). Catalysed by D-amino-acid oxidase: EP12_01705.
* Glycine <=> L-2-Amino-3-oxobutanoic acid. Acetyl-CoA + Glycine <=> CoA + L-2-Amino-3-oxobutanoic acid (R00371, EC 2.3.1.29). Catalysed by glycine C-acetyltransferase: EP12_00340.
* Glycine <=> Glyoxylate. Glycine + 2-Oxoglutarate <=> Glyoxylate + L-Glutamate (R00372, EC 2.6.1.44). Catalysed by alanine-glyoxylate transaminase / serine-glyoxylate transaminase / serine-pyruvate transaminase: EP12_10230.
* L-Threonine => 2-Oxobutanoate. L-Threonine <=> 2-Oxobutanoate + Ammonia (R00996, EC 4.3.1.19). Catalysed by threonine dehydratase: EP12_19665.
* L-Threonine => L-2-Amino-3-oxobutanoic acid. L-Threonine + NAD+ <=> L-2-Amino-3-oxobutanoic acid + NADH + H+ (R01465, EC 1.1.1.103). Catalysed by threonine 3-dehydrogenase: tdh (EP12_00345).
* L-Serine <=> Hydroxypyruvate. L-Serine + Pyruvate <=> Hydroxypyruvate + L-Alanine (R00585, EC 2.6.1.51). Catalysed by alanine-glyoxylate transaminase / serine-glyoxylate transaminase / serine-pyruvate transaminase: EP12_10230.
* L-Serine <=> Glycine. L-Serine + Glyoxylate <=> Hydroxypyruvate + Glycine (R00588, EC 2.6.1.45). Catalysed by alanine-glyoxylate transaminase / serine-glyoxylate transaminase / serine-pyruvate transaminase: EP12_10230.
* L-Serine <=> D-Serine (R00589, EC 5.1.1.10). Catalysed by amino-acid racemase: EP12_19560.
* L-Serine => L-Tryptophan. L-Serine + Indoleglycerol phosphate <=> L-Tryptophan + D-Glyceraldehyde 3-phosphate + H2O (R02722, EC 4.2.1.20). Catalysed by tryptophan synthase alpha chain: EP12_07360.
* D-Glycerate <=> Hydroxypyruvate. D-Glycerate + NAD+ <=> Hydroxypyruvate + NADH + H+ (R01388, EC 1.1.1.29). Catalysed by glycerate dehydrogenase: EP12_19725.
* D-Glycerate => 3-Phospho-D-glycerate. ATP + D-Glycerate <=> ADP + 3-Phospho-D-glycerate (R01514, EC 2.7.1.31). Catalysed by D-glycerate 3-kinase: EP12_11395.
* 2-Phospho-D-glycerate <=> 3-Phospho-D-glycerate (R01518, EC 5.4.2.11). Catalysed by 2,3-bisphosphoglycerate-dependent phosphoglycerate mutase: gpmA (EP12_02025).

Compounds on the reference map, across all species
CO2; Ammonia; Pyruvate; Glycine; Glyoxylate; L-Aspartate; L-Serine; L-Tryptophan; L-Cysteine; Tetrahydrofolate; 2-Oxobutanoate; Choline; 5,10-Methylenetetrahydrofolate; Hydroxypyruvate; L-Threonine; 3-Phospho-D-glycerate; Sarcosine; D-Glycerate; L-Homoserine; Creatine; 5-Aminolevulinate; L-Aspartate 4-semialdehyde; Methylglyoxal; Betaine aldehyde; Guanidinoacetate; 2-Phospho-D-glycerate; Betaine; D-Serine; 1,3-Diaminopropane; O-Phospho-L-serine; N,N-Dimethylglycine; O-Phospho-L-homoserine; [Protein]-S8-aminomethyldihydrolipoyllysine; Aminoacetone; Lipoylprotein; L-Cystathionine; Phosphatidylserine; Dihydrolipoylprotein; 4-Phospho-L-aspartate; (R)-1-Aminopropan-2-ol; 3-Phosphonooxypyruvate; L-2,4-Diaminobutanoate; L-2-Amino-3-oxobutanoic acid; L-Allothreonine; Ectoine; N(gamma)-Acetyldiaminobutyrate; 5-Hydroxyectoine; N(alpha)-Acetyl-L-2,4-diaminobutyrate

Modules complete in this genome
* Serine biosynthesis, glycerate-3P => serine (M00020)
* Threonine biosynthesis, aspartate => homoserine => threonine (M00018)
* Glycine cleavage system (M00621)

Related pathways
* Glycolysis / Gluconeogenesis; Citrate cycle (TCA cycle); Purine metabolism; Alanine, aspartate and glutamate metabolism; Cysteine and methionine metabolism; Valine, leucine and isoleucine biosynthesis; Lysine biosynthesis; Arginine and proline metabolism; Cyanoamino acid metabolism; D-Amino acid metabolism; Glycerophospholipid metabolism; Sphingolipid metabolism; Pyruvate metabolism; Glyoxylate and dicarboxylate metabolism; Propanoate metabolism; Methane metabolism; Porphyrin metabolism; Sulfur metabolism
